glycolysis II (from fructose 6-phosphate) in Roseicyclus elongatus
Subsystem of Roseibacterium-elongatum (paromita98/RECONSTRUCTION-OF-GENOME-SCALE-METABOLIC-MODEL), a genome-scale metabolic model of Roseicyclus elongatus. It holds 39 reactions and 10 genes.

- 2-Phospho-D-glycerate ⇌ H2O + Phosphoenolpyruvate in the cytosol. 2-phospho-D-glycerate hydro-lyase (phosphoenolpyruvate-forming) (EC 4.2.1.11), encoded by NZ_CP004372_1_2459200_2457929.
- H+ + ADP + Phosphoenolpyruvate → Pyruvate + ATP in the cytosol. ATP:pyruvate 2-O-phosphotransferase (EC 2.7.1.40), no gene assigned.
- H2O + Pyruvate + ATP → Phosphate + 3 H+ + AMP + Phosphoenolpyruvate in the cytosol. ATP:pyruvate,water phosphotransferase (EC 2.7.9.2), no gene assigned.
- H+ + Phosphoenolpyruvate + GDP → Pyruvate + GTP in the cytosol. GTP:pyruvate 2-O-phosphotransferase (EC 2.7.1.40), no gene assigned.
- H+ + Phosphoenolpyruvate + CDP → Pyruvate + CTP in the cytosol. CTP:pyruvate 2-O-phosphotransferase (EC 2.7.1.40), no gene assigned.
- CTP + D-fructose-6-phosphate → H+ + CDP + D-fructose-1,6-bisphosphate in the cytosol. CTP:D-fructose-6-phosphate 1-phosphotransferase (EC 2.7.1.11), no gene assigned.
- H2O + D-fructose-1,6-bisphosphate → Phosphate + D-fructose-6-phosphate in the cytosol. D-Fructose-1,6-bisphosphate 1-phosphohydrolase (EC 3.1.3.11), encoded by NZ_CP004372_1_3528182_3529096.
- ATP + D-fructose-6-phosphate → H+ + ADP + D-fructose-1,6-bisphosphate in the cytosol. ATP:D-fructose-6-phosphate 1-phosphotransferase (EC 2.7.1.11), no gene assigned.
- D-fructose-1,6-bisphosphate ⇌ Glycerone-phosphate + Glyceraldehyde3-phosphate in the cytosol. D-fructose-1,6-bisphosphate D-glyceraldehyde-3-phosphate-lyase (glycerone-phosphate-forming) (EC 4.1.2.13, 4.1.2.7), encoded by NZ_CP004372_1_2376850_2375984.
- Glyceraldehyde3-phosphate ⇌ Glycerone-phosphate in the cytosol. D-glyceraldehyde-3-phosphate aldose-ketose-isomerase (EC 5.3.1.1), encoded by NZ_CP004372_1_2517316_2516576.
- Sedoheptulose 1,7-bisphosphate ⇌ Glycerone-phosphate + D-Erythrose4-phosphate in the cytosol. Sedoheptulose 1,7-bisphosphate D-glyceraldehyde-3-phosphate-lyase (EC 4.1.2.13, 4.1.2.7), encoded by NZ_CP004372_1_2376850_2375984.
- D-fructose-1-phosphate ⇌ Glycerone-phosphate + D-Glyceraldehyde in the cytosol. D-Fructose 1-phosphate D-glyceraldehyde-3-phosphate-lyase (EC 4.1.2.13, 4.1.2.7), encoded by NZ_CP004372_1_2376850_2375984.
- 1,6-di-O-phosphonato-beta-D-fructofuranose ⇌ Glycerone-phosphate + Glyceraldehyde3-phosphate in the cytosol. beta-D-fructose-1,6-bisphosphate D-glyceraldehyde-3-phosphate-lyase (glycerone-phosphate-forming) (EC 4.1.2.13, 4.1.2.7), encoded by NZ_CP004372_1_2376850_2375984.
- Phosphate + NAD + Glyceraldehyde3-phosphate ⇌ H+ + NADH + 1,3-Bisphospho-D-glycerate in the cytosol. D-Glyceraldehyde-3-phosphate:NAD+ oxidoreductase(phosphorylating) (EC 1.2.1.12), encoded by NZ_CP004372_1_2380968_2379979 or NZ_CP004372_1_2384743_2383748 or NZ_CP004372_1_3323802_3322834 or NZ_CP004372_1_562594_561608.
- ATP + 3-Phosphoglycerate ⇌ ADP + 1,3-Bisphospho-D-glycerate in the cytosol. ATP:3-phospho-D-glycerate 1-phosphotransferase (EC 2.7.2.3), encoded by NZ_CP004372_1_2379830_2378658.
- UTP + D-fructose-6-phosphate → H+ + UDP + D-fructose-1,6-bisphosphate in the cytosol. UTP:D-fructose-6-phosphate 1-phosphotransferase (EC 2.7.1.11), no gene assigned.
- ITP + D-fructose-6-phosphate → H+ + IDP + D-fructose-1,6-bisphosphate in the cytosol. ITP:D-fructose-6-phosphate 1-phosphotransferase (EC 2.7.1.11), no gene assigned.
- H+ + Phosphoenolpyruvate + IDP → Pyruvate + ITP in the cytosol. ITP:pyruvate 2-O-phosphotransferase (EC 2.7.1.40), no gene assigned.
- ITP + Sedoheptulose7-phosphate → H+ + IDP + Sedoheptulose 1,7-bisphosphate in the cytosol. ITP:Sedoheptulose 7-phosphate 1-phosphotransferase (EC 2.7.1.11), no gene assigned.
- ITP + D-Tagatose 6-phosphate → H+ + IDP + D-Tagatose 1,6-biphosphate in the cytosol. ITP:D-Tagatose 6-phosphate 1-phosphotransferase (EC 2.7.1.11), no gene assigned.
- ITP + 6-O-phosphonato-beta-D-fructofuranose → H+ + IDP + 1,6-di-O-phosphonato-beta-D-fructofuranose in the cytosol. ITP:D-fructose-6-phosphate 1-phosphotransferase (EC 2.7.1.11), no gene assigned.
- H2O + 1,6-di-O-phosphonato-beta-D-fructofuranose → Phosphate + 6-O-phosphonato-beta-D-fructofuranose in the cytosol. beta-D-Fructose 1,6-bisphosphate 1-phosphohydrolase (EC 3.1.3.11), encoded by NZ_CP004372_1_3528182_3529096.
- CTP + 6-O-phosphonato-beta-D-fructofuranose → H+ + CDP + 1,6-di-O-phosphonato-beta-D-fructofuranose in the cytosol. CTP:D-fructose-6-phosphate 1-phosphotransferase (EC 2.7.1.11), no gene assigned.
- H2O + 1,6-di-O-phosphonato-beta-D-fructofuranose → Phosphate + D-fructose-6-phosphate in the cytosol. Fructose-bisphosphatase (EC 3.1.3.11), encoded by NZ_CP004372_1_3528182_3529096.
- UTP + 6-O-phosphonato-beta-D-fructofuranose → H+ + UDP + 1,6-di-O-phosphonato-beta-D-fructofuranose in the cytosol. UTP:D-fructose-6-phosphate 1-phosphotransferase (EC 2.7.1.11), no gene assigned.
- ATP + 6-O-phosphonato-beta-D-fructofuranose → H+ + ADP + 1,6-di-O-phosphonato-beta-D-fructofuranose in the cytosol. ATP:D-fructose-6-phosphate 1-phosphotransferase (EC 2.7.1.11), no gene assigned.
- CTP + Sedoheptulose7-phosphate → H+ + CDP + Sedoheptulose 1,7-bisphosphate in the cytosol. CTP:Sedoheptulose 7-phosphate 1-phosphotransferase (EC 2.7.1.11), no gene assigned.
- CTP + D-Tagatose 6-phosphate → H+ + CDP + D-Tagatose 1,6-biphosphate in the cytosol. CTP:D-Tagatose 6-phosphate 1-phosphotransferase (EC 2.7.1.11), no gene assigned.
- H+ + UDP + Phosphoenolpyruvate → Pyruvate + UTP in the cytosol. UTP:pyruvate 2-O-phosphotransferase (EC 2.7.1.40), no gene assigned.
- UTP + Sedoheptulose7-phosphate → H+ + UDP + Sedoheptulose 1,7-bisphosphate in the cytosol. UTP:Sedoheptulose 7-phosphate 1-phosphotransferase (EC 2.7.1.11), no gene assigned.
- UTP + D-Tagatose 6-phosphate → H+ + UDP + D-Tagatose 1,6-biphosphate in the cytosol. UTP:D-Tagatose 6-phosphate 1-phosphotransferase (EC 2.7.1.11), no gene assigned.
- H+ + Phosphoenolpyruvate + dADP → Pyruvate + dATP in the cytosol. dATP:pyruvate 2-O-phosphotransferase (EC 2.7.1.40), no gene assigned.
- H+ + Phosphoenolpyruvate + dGDP → Pyruvate + dGTP in the cytosol. dGTP:pyruvate 2-O-phosphotransferase (EC 2.7.1.40), no gene assigned.
- H+ + Phosphoenolpyruvate + NDP → Pyruvate + NTP in the cytosol. NTP:pyruvate O2-phosphotransferase (EC 2.7.1.40), no gene assigned.
- H2O + DPG → Phosphate + 2 H+ + 3-Phosphoglycerate in the cytosol. 2,3-bisphospho-D-glycerate 2-phosphohydrolase (EC 5.4.2.11, 3.1.3.13), no gene assigned.
- 2-Phospho-D-glycerate ⇌ 3-Phosphoglycerate in the cytosol. 2-Phospho-D-glycerate 2,3-phosphomutase (EC 5.4.2.12), encoded by NZ_CP004372_1_930346_931866.
- ATP + Sedoheptulose7-phosphate → H+ + ADP + Sedoheptulose 1,7-bisphosphate in the cytosol. ATP:Sedoheptulose 7-phosphate 1-phosphotransferase (EC 2.7.1.11), no gene assigned.
- ATP + D-Tagatose 6-phosphate → H+ + ADP + D-Tagatose 1,6-biphosphate in the cytosol. ATP:D-tagatose-6-phosphate 1-phosphotransferase (EC 2.7.1.11), no gene assigned.
- 3-Phospho-D-erythronate ⇌ H2O + Phosphoenol-4-deoxy-3-tetrulosonate in the cytosol. 3-Phospho-D-erythronate hydro-lyase (EC 4.2.1.11), encoded by NZ_CP004372_1_2459200_2457929.